One subsystem of gapseq_com (YunliEricHsieh/IMIC), a genome-scale metabolic model of an organism or community that the file does not name: 9 reactions and 12 genes.
The model file names no subsystems; reactions are grouped by the subsystem or pathway that their identifiers have in BiGG, VMH, KEGG or MetaCyc, so a group may be only a fragment of its pathway.

1. AMP:diphosphate phospho-D-ribosyltransferase
   PRPP-c0 + Adenine-c0 => H+-c0 + PPi-c0 + AMP-c0  (c 8)
   Genes: HLX50_16785

2. 6-thioinosine 5'-monophosphate:diphosphate phospho-D-ribosyltransferase
   PPi-c0 + 6-Thioinosine 5'-monophosphate-c0 => PRPP-c0 + Mercaptopurine-c0  (c 8)
   Genes: HLX50_06800 and (HLX50_20980 or HLX50_20985)

3. IMP:diphosphate phospho-D-ribosyltransferase
   PRPP-c0 + HYXN-c0 => H+-c0 + PPi-c0 + IMP-c0  (c 8)
   Genes: HLX50_10805

4. 6-thioguanosine monophosphate:diphosphate phospho-D-ribosyltransferase
   PPi-c0 + 6-Thioguanosine monophosphate-c0 => PRPP-c0 + Thioguanine-c0  (c 8)
   Genes: HLX50_09400

5. GMP:diphosphate 5-phospho-alpha-D-ribosyltransferase
   PRPP-c0 + Guanine-c0 => H+-c0 + PPi-c0 + GMP-c0  (c 8)

6. XMP:pyrophosphate phosphoribosyltransferase
   PRPP-c0 + XAN-c0 => H+-c0 + PPi-c0 + XMP-c0  (c 8)
   Genes: HLX50_21900

7. 6-thioinosine 5'-monophosphate:diphosphate phospho-D-ribosyltransferase
   PRPP-c0 + Mercaptopurine-c0 => PPi-c0 + 6-Thioinosine 5'-monophosphate-c0  (c 8)
   Genes: HLX50_04975 or HLX50_07335 or HLX50_16180

8. 6-methylthiopurine 5'-monophosphate ribonucleotide:diphosphate phospho-D-ribosyltransferase
   PRPP-c0 + 6-Methylmercaptopurine-c0 => PPi-c0 + 6-Methylthioinosine-5'-monophosphate-c0  (c 8)
   Genes: HLX50_03515

9. 6-thioguanosine monophosphate:diphosphate phospho-D-ribosyltransferase
   PRPP-c0 + Thioguanine-c0 => PPi-c0 + 6-Thioguanosine monophosphate-c0  (c 8)
   Genes: HLX50_02675

Subsystem: guanine and guanosine salvage II